MCF-7 (SysBioChalmers/EnzymeConstrained_humanModels): Isolated
Organism: Homo sapiens
8 reactions and 363 genes.

1. HMR_9489, EC 3.1.3.17
   [phosphorylase A] + 4 H2O -> 2 [phosphorylase B] + 4 Pi  (cytosol)

2. (arm)
   2 [phosphorylase B] + 4 ATP -> pmet_HMR_9488  (cytosol)
   Genes: PHKA2 or PHKA1 or PHKB or PHKG2 or PHKG1 or CALM1

3. (arm)
   [pyruvate dehydrogenase (acetyl transferring)]-phosphate + H2O -> pmet_HMR_9516  (cytosol)
   Genes: PDP1 or PDP2

4. (arm)
   [pyruvate dehydrogenase (acetyl transferring)] + ATP -> pmet_HMR_9517  (cytosol)
   Genes: PDK2 or PDK3 or PDK1

5. (arm)
   [protein] + ATP -> pmet_HMR_9577  (cytosol)
   Genes: CAMKK1 or PRKAR2B or MAP3K14 or MAP3K9 or CDKL3 or MARK4 or CDKL5 or CDK11A or DYRK4 or MAP4K3 or MAP4K5 or CLK1 or PRKCH or VRK2 or MAP2K3 or DAPK2 or TRIO or MAPK9 or EIF2AK2 or CAMK2B or RIOK2 or CDK17 or WNK1 or HIPK2 or PKN2 or MAP2K4 or SLK or CDK13 or PRKCZ or ROCK1 or MAST4 or MAPK6 or TESK2 or CSNK2A2 or MAP4K4 or RPS6KA2 or PRKACA or RPS6KA6 or MARK2 or STK10 or MAP3K13 or NUAK1 or MARK3 or MAP2K7 or ARAF or MKNK1 or MOK or STK17B or ULK2 or MAP3K4 or MAST2 or EIF2AK1 or NLK or AURKA or MAPKAPK5 or MAP3K20 or TRPM7 or MAP3K1 or SRPK1 or CDC7 or MAST3 or MKNK2 or MAPK1 or VRK1 or RPS6KA5 or STK4 or CSNK2A1 or RIOK3 or PIM2 or CDK16 or STK24 or MAPK3 or RIPK2 or IKBKB or STK3 or MAP4K1 or DMPK or VRK3 or DYRK1B or AKT2 or PRKD2 or MAST1 or CDK6 or PRKAG2 or LIMK1 or TGFBR1 or TESK1 or MAPK8 or BMPR1A or MAP3K8 or RPS6KB1 or PRKAR1A or HIPK3 or CAMKK2 or MAPK14 or STK38 or CILK1 or PRP4K or TTK or CERT1 or CLK4 or CSNK1A1 or PRKAR2A or NEK11 or MAPKAPK3 or ACVR2B or NEK4 or ACVR1 or STK16 or PASK or STK25 or PRKD3 or AAK1 or CDK18 or NEK2 or RPS6KA1 or STK11 or SGK1 or NEK6 or NEK9 or MASTL or ACVR2A or CIT or PKN1 or CDK2 or RIOK1 or GTF2F1 or STK35 or MAP2K2 or DYRK2 or PKMYT1 or EIF2AK4 or PRKCSH or PAK4 or MAP3K10 or LATS1 or PRKAB2 or RAF1 or PRKAA1 or CDK8 or DSTYK or DCLK1 or CSNK1G2 or CDK7 or CAMK1 or ROCK2 or STK26 or TAOK3 or SRPK2 or MAP3K7 or CDK4 or ACVR1B or NEK3 or RPS6KC1 or CDK9 or PRPF4 or PIM1 or RIPK1 or NEK1 or MAP2K5 or BMP2K or CDKL2 or MAP3K12 or TSSK4 or ULK3 or PDPK1 or MINK1 or CSNK1D or MAPK4 or AKT1 or PLK4 or MAP3K6 or PRKACB or ENSG00000143466 or MAP3K21 or CDC42BPA or PLK2 or TLK2 or CASK or TAF1 or CAMK2G or PAK1 or ATM or CHEK1 or TAOK2 or LATS2 or CSNK1G3 or NEK7 or UHMK1 or PRKCA or TNIK or CDK19 or CDK20 or MAPK13 or BUB1B or SMG1 or DYRK1A or BRAF or PINK1 or PSKH1 or KALRN or PKN3 or BRSK1 or TAOK1 or SIK3 or NEK8 or RPS6KA4 or MAPKAPK2 or HIPK1 or STK36 or TGFBR2 or NUAK2 or PRKCI or SNRK or PRKCD or STK17A or CDK5 or FASTK or WNK2 or MELK or STK32C or ILK or WEE1 or MAPK7 or PLK1 or CDK12 or DAPK3 or ULK4 or MAP4K2 or PBK or MLKL or MAP2K1 or CSNK1G1 or BUB1 or MAP3K2 or SIK2 or CDK1 or PRKCE or CDC42BPG or EIF2AK3 or TP53RK or OXSR1 or MAP3K11 or PLK3 or BRSK2 or ATR or RPS6KB2 or CLK2 or ULK1 or RPS6KA3 or TSSK6 or ERN1 or GAK or AURKB or CLK3 or PAK2 or MAPK15 or LIMK2 or CAMK1D or RIPK4 or TBK1 or CHEK2 or PRKX or IRAK1 or CDK10 or MAPK11 or PRKG1 or BCR or MAPK12 or PRKAR1B or SBK1 or PIK3R4 or MAP3K5 or IRAK4 or PIM3 or TLK1 or STK39 or CDC42BPB or MAP3K3 or BMPR2 or WHR1 or CSNK2B or STK38L or CHUK or CSNK1E or CDK11B or CDK3 or PRKDC

6. (arm)
   H2O + phosphoprotein -> pmet_HMR_9578  (cytosol)
   Genes: PPP5C or PHLPP2 or CTDP1 or PPP2R3A or PPP2R2C or DUSP13B or DUSP12 or PHLPP1 or SSH1 or PPM1F or CDKN3 or PPM1A or PPP2CB or PPP2R1A or PPP3CB or DUSP3 or PTPMT1 or DUSP16 or EPM2A or DUSP22 or PPP2CA or PPM1G or PPP6C or PPP1R3C or DUSP1 or DUSP4 or PPP3CC or RPAP2 or STYXL1 or DUSP9 or ILKAP or PPP2R1B or PPM1B or DUSP5 or PPP3CA or SSH2 or DUSP10 or DUSP11 or CTDSP1 or CTDSPL or PPP4C or DUSP2 or DUSP23 or SSU72 or ENSG00000161326 or PPM1K or DUSP7 or PPM1M or UBLCP1 or ENSG00000167393 or PPM1D or PPP1CA or SSH3 or PPM1E or CTDSP2 or PPP1R2 or DUSP8 or PPP1CC or DUSP28 or PPP1CB or PPP3R1 or PPP2R2A or PGAM5

7. HMR_9493, EC 2.7.11.18
   m00190c + ATP -> [myosin light chain]-phosphate + ADP  (cytosol)
   Genes: OBSL1

8. HMR_9494, EC 3.1.3.53
   [myosin light chain]-phosphate + H2O -> m00190c + Pi  (cytosol)

Genes: OBSL1, PHKA2, PHKA1, PHKB, PHKG2, PHKG1, CALM1, PDP1, PDP2, PDK2, PDK3, PDK1, CAMKK1, PRKAR2B, MAP3K14, MAP3K9, CDKL3, MARK4, CDKL5, CDK11A, DYRK4, MAP4K3, MAP4K5, CLK1, PRKCH, VRK2, MAP2K3, DAPK2, TRIO, MAPK9, EIF2AK2, CAMK2B, RIOK2, CDK17, WNK1, HIPK2, PKN2, MAP2K4, SLK, CDK13, PRKCZ, ROCK1, MAST4, MAPK6, TESK2, CSNK2A2, MAP4K4, RPS6KA2, PRKACA, RPS6KA6, MARK2, STK10, MAP3K13, NUAK1, MARK3, MAP2K7, ARAF, MKNK1, MOK, STK17B, ULK2, MAP3K4, MAST2, EIF2AK1, NLK, AURKA, MAPKAPK5, MAP3K20, TRPM7, MAP3K1, SRPK1, CDC7, MAST3, MKNK2, MAPK1, VRK1, RPS6KA5, STK4, CSNK2A1, RIOK3, PIM2, CDK16, STK24, MAPK3, RIPK2, IKBKB, STK3, MAP4K1, DMPK, VRK3, DYRK1B, AKT2, PRKD2, MAST1, CDK6, PRKAG2, LIMK1, TGFBR1, TESK1, MAPK8, BMPR1A, MAP3K8, RPS6KB1, PRKAR1A, HIPK3, CAMKK2, MAPK14, STK38, CILK1, PRP4K, TTK, CERT1, CLK4, CSNK1A1, PRKAR2A, NEK11, MAPKAPK3, ACVR2B, NEK4, ACVR1, STK16, PASK, STK25, PRKD3, AAK1, CDK18, NEK2, RPS6KA1, STK11, SGK1, NEK6, NEK9, MASTL, ACVR2A, CIT, PKN1, CDK2, RIOK1, GTF2F1, STK35, MAP2K2, DYRK2, PKMYT1, EIF2AK4, PRKCSH, PAK4, MAP3K10, LATS1, PRKAB2, RAF1, PRKAA1, CDK8, DSTYK, DCLK1, CSNK1G2, CDK7, CAMK1, ROCK2, STK26, TAOK3, SRPK2, MAP3K7, CDK4, ACVR1B, NEK3, RPS6KC1, CDK9, PRPF4, PIM1, RIPK1, NEK1, MAP2K5, BMP2K, CDKL2, MAP3K12, TSSK4, ULK3, PDPK1, MINK1, CSNK1D, MAPK4, AKT1, PLK4, MAP3K6, PRKACB, ENSG00000143466, MAP3K21, CDC42BPA, PLK2, TLK2, CASK, TAF1, CAMK2G, PAK1, ATM, CHEK1, TAOK2, LATS2, CSNK1G3, NEK7, UHMK1, PRKCA, TNIK, CDK19, CDK20, MAPK13, BUB1B, SMG1, DYRK1A, BRAF, PINK1, PSKH1, KALRN, PKN3, BRSK1, TAOK1, SIK3, NEK8, RPS6KA4, MAPKAPK2, HIPK1, STK36, TGFBR2, NUAK2, PRKCI, SNRK, PRKCD, STK17A, CDK5, FASTK, WNK2, MELK, STK32C, ILK, WEE1, MAPK7, PLK1, CDK12, DAPK3, ULK4, MAP4K2, PBK, MLKL, MAP2K1, CSNK1G1, BUB1, MAP3K2, SIK2, CDK1, PRKCE, CDC42BPG, EIF2AK3, TP53RK, OXSR1, MAP3K11, PLK3, BRSK2, ATR, RPS6KB2, CLK2, ULK1, RPS6KA3, TSSK6, ERN1, GAK, AURKB, CLK3, PAK2, MAPK15, LIMK2, CAMK1D, RIPK4, TBK1, CHEK2, PRKX, IRAK1, CDK10, MAPK11, PRKG1, BCR, MAPK12, PRKAR1B, SBK1, PIK3R4, MAP3K5, IRAK4, PIM3, TLK1, STK39, CDC42BPB, MAP3K3, BMPR2, WHR1, CSNK2B, STK38L, CHUK, CSNK1E, CDK11B, CDK3, PRKDC, PPP5C, PHLPP2, CTDP1, PPP2R3A, PPP2R2C, DUSP13B, DUSP12, PHLPP1, SSH1, PPM1F, CDKN3, PPM1A, PPP2CB, PPP2R1A, PPP3CB, DUSP3, PTPMT1, DUSP16, EPM2A, DUSP22, PPP2CA, PPM1G, PPP6C, PPP1R3C, DUSP1, DUSP4, PPP3CC, RPAP2, STYXL1, DUSP9, ILKAP, PPP2R1B, PPM1B, DUSP5, PPP3CA, SSH2, DUSP10, DUSP11, CTDSP1, CTDSPL, PPP4C, DUSP2, DUSP23, SSU72, ENSG00000161326, PPM1K, DUSP7, PPM1M, UBLCP1, ENSG00000167393, PPM1D, PPP1CA, SSH3, PPM1E, CTDSP2, PPP1R2, DUSP8, PPP1CC, DUSP28, PPP1CB, PPP3R1, PPP2R2A, PGAM5